GLYCOLYSIS-1,GLUCONEO-PWY,PWY-5484,PWY2T-1450 in Neurospora crassa OR74A
Subsystem of iJDZ836_nc12v7 (ModelSEED/ModelSEEDDatabase), a genome-scale metabolic model of Neurospora crassa OR74A. It holds 10 reactions and 6 genes.

- D-glyceraldehyde-3-phosphate + phosphate + NAD+ => 1,3-diphosphateglycerate + NADH + H+ in the cytosol. GAPOXNPHOSPHN-RXN (EC 1.2.1.12), encoded by gpd-1 [NCU01528].
- 1,3-diphosphateglycerate + NADH + H+ => D-glyceraldehyde-3-phosphate + phosphate + NAD+ in the cytosol. GAPOXNPHOSPHN-RXN (EC 1.2.1.12), encoded by gpd-1 [NCU01528].
- dihydroxyacetone phosphate + D-glyceraldehyde-3-phosphate => fructose-1,6-bisphosphate in the cytosol. F16ALDOLASE-RXN (EC 4.1.2.13), encoded by fba [NCU07807].
- fructose-1,6-bisphosphate => dihydroxyacetone phosphate + D-glyceraldehyde-3-phosphate in the cytosol. F16ALDOLASE-RXN (EC 4.1.2.13), encoded by fba [NCU07807].
- 1,3-diphosphateglycerate + ADP => 3-phospho-D-glycerate + ATP in the cytosol. PHOSGLYPHOS-RXN (EC 2.7.2.3), encoded by pgk [NCU07914] and pgk [NCU07914].
- 3-phospho-D-glycerate + ATP => 1,3-diphosphateglycerate + ADP in the cytosol. PHOSGLYPHOS-RXN (EC 2.7.2.3), encoded by pgk [NCU07914] and pgk [NCU07914].
- 3-phospho-D-glycerate => 2-phospho-D-glycerate in the cytosol. 3PGAREARR-RXN (EC 5.4.2.1), encoded by emp-6 [NCU02252] and emp-6 [NCU02252].
- 2-phospho-D-glycerate => phosphoenolpyruvate + H2O in the cytosol. 2PGADEHYDRAT-RXN (EC 4.2.1.11), encoded by emp-7 [NCU10042] or (NCU01870 and NCU01870).
- phosphoenolpyruvate + H2O => 2-phospho-D-glycerate in the cytosol. 2PGADEHYDRAT-RXN (EC 4.2.1.11), encoded by emp-7 [NCU10042] or (NCU01870 and NCU01870).
- 2-phospho-D-glycerate => 3-phospho-D-glycerate in the cytosol. 3PGAREARR-RXN (EC 5.4.2.1), encoded by emp-6 [NCU02252] and emp-6 [NCU02252].

Genes: gpd-1, fba, pgk, emp-7, NCU01870, emp-6